Metabolic pathways - eko (part 3 of 10)
KEGG pathway eko01100
Organism: eko
Projected from a reference pathway through KEGG orthologs, so not all of it need apply to this organism.

## Ubiquinone biosynthesis, prokaryotes, chorismate (+ polyprenyl-PP) => ubiquinol (module M00117, complete in this genome)
7. 2-Methoxy-6-all-trans-polyprenyl-1,4-benzoquinol <=> 5-Methoxy-2-methyl-3-(all-trans-polyprenyl)benzene-1,4-diol. S-Adenosyl-L-methionine + 2-Methoxy-6-all-trans-polyprenyl-1,4-benzoquinol <=> S-Adenosyl-L-homocysteine + 5-Methoxy-2-methyl-3-(all-trans-polyprenyl)benzene-1,4-diol (R09737, EC 2.1.1.201). Catalysed by demethylmenaquinone methyltransferase / 2-methoxy-6-polyprenyl-1,4-benzoquinol methylase: EKO11_4524.
8. 5-Methoxy-2-methyl-3-(all-trans-polyprenyl)benzene-1,4-diol <=> 3-Demethylubiquinol. 5-Methoxy-2-methyl-3-(all-trans-polyprenyl)benzene-1,4-diol + Reduced acceptor + Oxygen <=> 3-Demethylubiquinol + Acceptor + H2O (R12067, EC 1.14.99.60). Catalysed by 3-demethoxyubiquinol 3-hydroxylase: EKO11_3204.
9. 3-Demethylubiquinol <=> Ubiquinol. S-Adenosyl-L-methionine + 3-Demethylubiquinol <=> S-Adenosyl-L-homocysteine + Ubiquinol (R12657, EC 2.1.1.64). Catalysed by 2-polyprenyl-6-hydroxyphenyl methylase / 3-demethylubiquinone-9 3-methyltransferase: EKO11_1530.

## C5 isoprenoid biosynthesis, non-mevalonate pathway (module M00096, complete in this genome)
1. D-Glyceraldehyde 3-phosphate + Pyruvate <=> 1-Deoxy-D-xylulose 5-phosphate. Pyruvate + D-Glyceraldehyde 3-phosphate <=> 1-Deoxy-D-xylulose 5-phosphate + CO2 (R05636, EC 2.2.1.7). Catalysed by 1-deoxy-D-xylulose-5-phosphate synthase: EKO11_3429.
2. 1-Deoxy-D-xylulose 5-phosphate <=> 2-C-Methyl-D-erythritol 4-phosphate. 2-C-Methyl-D-erythritol 4-phosphate + NADP+ <=> 1-Deoxy-D-xylulose 5-phosphate + NADPH + H+ (R05688, EC 1.1.1.267). Catalysed by 1-deoxy-D-xylulose-5-phosphate reductoisomerase: EKO11_3745.
3. 2-C-Methyl-D-erythritol 4-phosphate <=> 4-(Cytidine 5'-diphospho)-2-C-methyl-D-erythritol. 2-C-Methyl-D-erythritol 4-phosphate + CTP <=> 4-(Cytidine 5'-diphospho)-2-C-methyl-D-erythritol + Diphosphate (R05633, EC 2.7.7.60). Catalysed by 2-C-methyl-D-erythritol 4-phosphate cytidylyltransferase: EKO11_1022.
4. 4-(Cytidine 5'-diphospho)-2-C-methyl-D-erythritol <=> 2-Phospho-4-(cytidine 5'-diphospho)-2-C-methyl-D-erythritol. 4-(Cytidine 5'-diphospho)-2-C-methyl-D-erythritol + ATP <=> 2-Phospho-4-(cytidine 5'-diphospho)-2-C-methyl-D-erythritol + ADP (R05634, EC 2.7.1.148). Catalysed by 4-diphosphocytidyl-2-C-methyl-D-erythritol kinase: EKO11_2646.
5. 2-Phospho-4-(cytidine 5'-diphospho)-2-C-methyl-D-erythritol <=> 2-C-Methyl-D-erythritol 2,4-cyclodiphosphate. 2-Phospho-4-(cytidine 5'-diphospho)-2-C-methyl-D-erythritol <=> 2-C-Methyl-D-erythritol 2,4-cyclodiphosphate + CMP (R05637, EC 4.6.1.12). Catalysed by 2-C-methyl-D-erythritol 2,4-cyclodiphosphate synthase: EKO11_1023.
6. 2-C-Methyl-D-erythritol 2,4-cyclodiphosphate <=> 1-Hydroxy-2-methyl-2-butenyl 4-diphosphate. 2-C-Methyl-D-erythritol 2,4-cyclodiphosphate + 2 Reduced ferredoxin <=> 1-Hydroxy-2-methyl-2-butenyl 4-diphosphate + H2O + 2 Oxidized ferredoxin (R08689, EC 1.17.7.1). Catalysed by (E)-4-hydroxy-3-methylbut-2-enyl-diphosphate synthase: EKO11_1218. Alternatively: 1-Hydroxy-2-methyl-2-butenyl 4-diphosphate + H2O + Oxidized flavodoxin <=> 2-C-Methyl-D-erythritol 2,4-cyclodiphosphate + Reduced flavodoxin (R10859, EC 1.17.7.3). Catalysed by (E)-4-hydroxy-3-methylbut-2-enyl-diphosphate synthase: EKO11_1218.
7. 1-Hydroxy-2-methyl-2-butenyl 4-diphosphate <=> Isopentenyl diphosphate. 1-Hydroxy-2-methyl-2-butenyl 4-diphosphate + 2 Reduced ferredoxin + 2 H+ <=> Isopentenyl diphosphate + 2 Oxidized ferredoxin + H2O (R05884, EC 1.17.7.4). Catalysed by 4-hydroxy-3-methylbut-2-en-1-yl diphosphate reductase: EKO11_3884.
8. Isopentenyl diphosphate <=> Dimethylallyl diphosphate (R01123, EC 5.3.3.2). Catalysed by isopentenyl-diphosphate Delta-isomerase: EKO11_0842.

## Phenylacetate degradation, phenylaxetate => acetyl-CoA/succinyl-CoA (module M00878, complete in this genome)
1. Phenylacetic acid <=> Phenylacetyl-CoA. ATP + Phenylacetic acid + CoA <=> AMP + Diphosphate + Phenylacetyl-CoA (R02539, EC 6.2.1.30). Catalysed by phenylacetate-CoA ligase: EKO11_2415.
2. Phenylacetyl-CoA <=> 2-(1,2-Epoxy-1,2-dihydrophenyl)acetyl-CoA. Phenylacetyl-CoA + Oxygen + NADPH + H+ <=> 2-(1,2-Epoxy-1,2-dihydrophenyl)acetyl-CoA + H2O + NADP+ (R09838, EC 1.14.13.149). Catalysed by ring-1,2-phenylacetyl-CoA epoxidase subunit PaaA: EKO11_2425; ring-1,2-phenylacetyl-CoA epoxidase subunit PaaB: EKO11_2424; ring-1,2-phenylacetyl-CoA epoxidase subunit PaaC: EKO11_2423; ring-1,2-phenylacetyl-CoA epoxidase subunit PaaD: EKO11_2422; ring-1,2-phenylacetyl-CoA epoxidase subunit PaaE: EKO11_2421.
3. 2-(1,2-Epoxy-1,2-dihydrophenyl)acetyl-CoA <=> 2-Oxepin-2(3H)-ylideneacetyl-CoA (R09837, EC 5.3.3.18). Catalysed by 2-(1,2-epoxy-1,2-dihydrophenyl)acetyl-CoA isomerase: EKO11_2419.
4. 2-Oxepin-2(3H)-ylideneacetyl-CoA <=> 3-Oxo-5,6-dehydrosuberyl-CoA semialdehyde. 2-Oxepin-2(3H)-ylideneacetyl-CoA + H2O <=> 3-Oxo-5,6-dehydrosuberyl-CoA semialdehyde (R09836, EC 3.3.2.12). Catalysed by oxepin-CoA hydrolase / 3-oxo-5,6-dehydrosuberyl-CoA semialdehyde dehydrogenase: EKO11_2426.
5. 3-Oxo-5,6-dehydrosuberyl-CoA semialdehyde <=> 3-Oxo-5,6-dehydrosuberyl-CoA. 3-Oxo-5,6-dehydrosuberyl-CoA semialdehyde + NADP+ + H2O <=> 3-Oxo-5,6-dehydrosuberyl-CoA + NADPH + H+ (R09820, EC 1.2.1.91). Catalysed by oxepin-CoA hydrolase / 3-oxo-5,6-dehydrosuberyl-CoA semialdehyde dehydrogenase: EKO11_2426.
6. 3-Oxo-5,6-dehydrosuberyl-CoA <=> 5-Carboxy-2-pentenoyl-CoA. 3-Oxo-5,6-dehydrosuberyl-CoA + CoA <=> 5-Carboxy-2-pentenoyl-CoA + Acetyl-CoA (R09839, EC 2.3.1.223). Catalysed by 3-oxo-5,6-didehydrosuberyl-CoA/3-oxoadipyl-CoA thiolase: EKO11_2416; 2-(1,2-epoxy-1,2-dihydrophenyl)acetyl-CoA isomerase: EKO11_2419.
7. 5-Carboxy-2-pentenoyl-CoA <=> (3S)-3-Hydroxyadipyl-CoA. 5-Carboxy-2-pentenoyl-CoA + H2O <=> (3S)-3-Hydroxyadipyl-CoA (R06942, EC 4.2.1.17). Catalysed by enoyl-CoA hydratase: EKO11_2420; 3-hydroxyacyl-CoA dehydrogenase / enoyl-CoA hydratase / 3-hydroxybutyryl-CoA epimerase: EKO11_1425; 3-hydroxyacyl-CoA dehydrogenase / enoyl-CoA hydratase / 3-hydroxybutyryl-CoA epimerase / enoyl-CoA isomerase: EKO11_4513.
8. (3S)-3-Hydroxyadipyl-CoA <=> 3-Oxoadipyl-CoA. (3S)-3-Hydroxyadipyl-CoA + NAD+ <=> 3-Oxoadipyl-CoA + NADH + H+ (R06941, EC 1.1.1.157, 1.1.1.35). Catalysed by 3-hydroxybutyryl-CoA dehydrogenase: EKO11_2418; 3-hydroxyacyl-CoA dehydrogenase / enoyl-CoA hydratase / 3-hydroxybutyryl-CoA epimerase: EKO11_1425; 3-hydroxyacyl-CoA dehydrogenase / enoyl-CoA hydratase / 3-hydroxybutyryl-CoA epimerase / enoyl-CoA isomerase: EKO11_4513.
9. 3-Oxoadipyl-CoA <=> Succinyl-CoA. Succinyl-CoA + Acetyl-CoA <=> CoA + 3-Oxoadipyl-CoA (R00829, EC 2.3.1.16, 2.3.1.174). Catalysed by acetyl-CoA acyltransferase: EKO11_1424, EKO11_4514; 3-oxo-5,6-didehydrosuberyl-CoA/3-oxoadipyl-CoA thiolase: EKO11_2416.

## Thiamine biosynthesis, prokaryotes, AIR (+ DXP/tyrosine) => TMP/TPP (module M00127, complete in this genome)
1. Sulfur-carrier protein <=> Adenylyl-[sulfur-carrier protein]. Sulfur-carrier protein + ATP <=> Adenylyl-[sulfur-carrier protein] + Diphosphate (R07459, EC 2.7.7.73). Catalysed by sulfur carrier protein ThiS adenylyltransferase: EKO11_4329.
2. Adenylyl-[sulfur-carrier protein] <=> Thiocarboxy-[sulfur-carrier protein]. [Enzyme]-S-sulfanylcysteine + Adenylyl-[sulfur-carrier protein] + Reduced acceptor <=> AMP + Thiocarboxy-[sulfur-carrier protein] + [Enzyme]-cysteine + Acceptor (R07461, EC 2.8.1.4). Catalysed by tRNA uracil 4-sulfurtransferase: EKO11_3426.
3. New starting compound: L-Tyrosine <=> Iminoglycine. L-Tyrosine + S-Adenosyl-L-methionine + Reduced acceptor <=> Iminoglycine + 4-Cresol + 5'-Deoxyadenosine + L-Methionine + Acceptor (R10246, EC 4.1.99.19). Catalysed by 2-iminoacetate synthase: EKO11_4332.
4. 1-Deoxy-D-xylulose 5-phosphate + Iminoglycine + Thiocarboxy-[sulfur-carrier protein] <=> 2-[(2R,5Z)-2-Carboxy-4-methylthiazol-5(2H)-ylidene]ethyl phosphate. 1-Deoxy-D-xylulose 5-phosphate + Iminoglycine + Thiocarboxy-[sulfur-carrier protein] <=> 2-[(2R,5Z)-2-Carboxy-4-methylthiazol-5(2H)-ylidene]ethyl phosphate + Sulfur-carrier protein + 2 H2O (R10247, EC 2.8.1.10). Catalysed by thiazole synthase: EKO11_4331.
5. 2-[(2R,5Z)-2-Carboxy-4-methylthiazol-5(2H)-ylidene]ethyl phosphate <=> 2-(2-Carboxy-4-methylthiazol-5-yl)ethyl phosphate. Reaction R09977. No gene is listed for this step.
6. New starting compound: Aminoimidazole ribotide <=> 4-Amino-2-methyl-5-(phosphooxymethyl)pyrimidine. Aminoimidazole ribotide + S-Adenosyl-L-methionine <=> 4-Amino-2-methyl-5-(phosphooxymethyl)pyrimidine + 5'-Deoxyadenosine + L-Methionine + Formate + CO (R03472, EC 4.1.99.17). Catalysed by phosphomethylpyrimidine synthase: EKO11_4327.
7. 4-Amino-2-methyl-5-(phosphooxymethyl)pyrimidine <=> 4-Amino-5-hydroxymethyl-2-methylpyrimidine diphosphate. ATP + 4-Amino-2-methyl-5-(phosphooxymethyl)pyrimidine <=> ADP + 4-Amino-5-hydroxymethyl-2-methylpyrimidine diphosphate (R04509, EC 2.7.4.7). Catalysed by hydroxymethylpyrimidine/phosphomethylpyrimidine kinase: EKO11_1651.
8. 4-Amino-5-hydroxymethyl-2-methylpyrimidine diphosphate + 2-(2-Carboxy-4-methylthiazol-5-yl)ethyl phosphate <=> Thiamin monophosphate. 4-Amino-5-hydroxymethyl-2-methylpyrimidine diphosphate + 2-(2-Carboxy-4-methylthiazol-5-yl)ethyl phosphate <=> Thiamin monophosphate + Diphosphate + CO2 (R10712, EC 2.5.1.3). Catalysed by thiamine-phosphate pyrophosphorylase: EKO11_4328.
9. Thiamin monophosphate <=> Thiamin diphosphate. ATP + Thiamin monophosphate <=> ADP + Thiamin diphosphate (R00617, EC 2.7.4.16). Catalysed by thiamine-monophosphate kinase: EKO11_3432.

## Deoxyribonucleotide biosynthesis, ADP/GDP/CDP/UDP => dATP/dGTP/dCTP/dUTP (module M00053, complete in this genome)
1. ADP <=> dADP. dADP + Thioredoxin disulfide + H2O <=> Thioredoxin + ADP (R02017, EC 1.17.4.1). Catalysed by ribonucleoside-diphosphate reductase alpha chain: EKO11_1096, EKO11_1527; ribonucleoside-diphosphate reductase beta chain: EKO11_1095, EKO11_1526.
2. dADP <=> dATP. ATP + dADP <=> ADP + dATP (R01137, EC 2.7.4.6). Catalysed by nucleoside-diphosphate kinase: EKO11_1215.
3. New starting compound: GDP <=> dGDP. dGDP + Thioredoxin disulfide + H2O <=> GDP + Thioredoxin (R02019, EC 1.17.4.1). Catalysed by ribonucleoside-diphosphate reductase alpha chain: EKO11_1096, EKO11_1527; ribonucleoside-diphosphate reductase beta chain: EKO11_1095, EKO11_1526.
4. dGDP <=> dGTP. ATP + dGDP <=> ADP + dGTP (R01857, EC 2.7.4.6). Catalysed by nucleoside-diphosphate kinase: EKO11_1215.
5. New starting compound: CDP <=> dCDP. dCDP + Thioredoxin disulfide + H2O <=> Thioredoxin + CDP (R02024, EC 1.17.4.1). Catalysed by ribonucleoside-diphosphate reductase alpha chain: EKO11_1096, EKO11_1527; ribonucleoside-diphosphate reductase beta chain: EKO11_1095, EKO11_1526.
6. dCDP <=> dCTP. ATP + dCDP <=> ADP + dCTP (R02326, EC 2.7.4.6). Catalysed by nucleoside-diphosphate kinase: EKO11_1215.
7. New starting compound: UDP <=> dUDP. dUDP + Thioredoxin disulfide + H2O <=> Thioredoxin + UDP (R02018, EC 1.17.4.1). Catalysed by ribonucleoside-diphosphate reductase alpha chain: EKO11_1096, EKO11_1527; ribonucleoside-diphosphate reductase beta chain: EKO11_1095, EKO11_1526.
8. dUDP <=> dUTP. ATP + dUDP <=> ADP + dUTP (R02331, EC 2.7.4.6). Catalysed by nucleoside-diphosphate kinase: EKO11_1215.

## Gluconeogenesis, oxaloacetate => fructose-6P (module M00003, complete in this genome)
1. Oxaloacetate <=> Phosphoenolpyruvate. ATP + Oxaloacetate <=> ADP + Phosphoenolpyruvate + CO2 (R00341, EC 4.1.1.49). Catalysed by phosphoenolpyruvate carboxykinase (ATP): EKO11_0342.
2. Phosphoenolpyruvate <=> 2-Phospho-D-glycerate. Reaction R00658 (EKO11_0989), as in step 9 of module M00001.
3. 2-Phospho-D-glycerate <=> 3-Phospho-D-glycerate. Reaction R01518 (EKO11_3131, EKO11_0108, EKO11_3918), as in step 8 of module M00001.
4. 3-Phospho-D-glycerate <=> 3-Phospho-D-glyceroyl phosphate. Reaction R01512 (EKO11_0805), as in step 7 of module M00001.
5. 3-Phospho-D-glyceroyl phosphate <=> D-Glyceraldehyde 3-phosphate. Reaction R01061 (EKO11_1996, EKO11_2402), as in step 6 of module M00001.
6. D-Glyceraldehyde 3-phosphate <=> Glycerone phosphate. Reaction R01015 (EKO11_4396), as in step 5 of module M00001.
7. Glycerone phosphate + D-Glyceraldehyde 3-phosphate <=> D-Fructose 1,6-bisphosphate. Reaction R01068 (EKO11_0806, EKO11_1657), as in step 4 of module M00001.
8. D-Fructose 1,6-bisphosphate <=> D-Fructose 6-phosphate. D-Fructose 1,6-bisphosphate + H2O <=> D-Fructose 6-phosphate + Orthophosphate (R00762, EC 3.1.3.11). Catalysed by fructose-1,6-bisphosphatase II: EKO11_0796; fructose-1,6-bisphosphatase I: EKO11_4079.

## Trans-cinnamate degradation, trans-cinnamate => acetyl-CoA (module M00545, complete in this genome)
1. trans-Cinnamate <=> cis-3-(3-Carboxyethenyl)-3,5-cyclohexadiene-1,2-diol. trans-Cinnamate + Oxygen + NADH + H+ <=> cis-3-(3-Carboxyethenyl)-3,5-cyclohexadiene-1,2-diol + NAD+ (R06783, EC 1.14.12.19). Catalysed by 3-phenylpropionate/trans-cinnamate dioxygenase ferredoxin reductase component: EKO11_1191; 3-phenylpropionate/trans-cinnamate dioxygenase subunit alpha: EKO11_1195; 3-phenylpropionate/trans-cinnamate dioxygenase subunit beta: EKO11_1194; 3-phenylpropionate/trans-cinnamate dioxygenase ferredoxin component: EKO11_1193.
2. cis-3-(3-Carboxyethenyl)-3,5-cyclohexadiene-1,2-diol <=> trans-2,3-Dihydroxycinnamate. cis-3-(3-Carboxyethenyl)-3,5-cyclohexadiene-1,2-diol + NAD+ <=> trans-2,3-Dihydroxycinnamate + NADH + H+ (R06785, EC 1.3.1.87). Catalysed by 2,3-dihydroxy-2,3-dihydrophenylpropionate dehydrogenase: EKO11_1192.
3. From the substrate of step 1: trans-Cinnamate <=> trans-3-Hydroxycinnamate. Reaction R06781. No gene is listed for this step.
4. trans-3-Hydroxycinnamate <=> trans-2,3-Dihydroxycinnamate. trans-3-Hydroxycinnamate + Oxygen + NADH + H+ <=> trans-2,3-Dihydroxycinnamate + H2O + NAD+ (R06787, EC 1.14.13.127). Catalysed by 3-(3-hydroxy-phenyl)propionate hydroxylase: EKO11_3495.
5. trans-2,3-Dihydroxycinnamate <=> 2-Hydroxy-6-ketononatrienedioate. trans-2,3-Dihydroxycinnamate + Oxygen <=> 2-Hydroxy-6-ketononatrienedioate (R06788, EC 1.13.11.16). Catalysed by 2,3-dihydroxyphenylpropionate 1,2-dioxygenase: EKO11_3494.
6. 2-Hydroxy-6-ketononatrienedioate <=> 2-Hydroxy-2,4-pentadienoate. 2-Hydroxy-6-ketononatrienedioate + H2O <=> 2-Hydroxy-2,4-pentadienoate + Fumarate (R06789, EC 3.7.1.14). Catalysed by 2-hydroxy-6-oxonona-2,4-dienedioate hydrolase: EKO11_3493.
7. 2-Hydroxy-2,4-pentadienoate <=> 4-Hydroxy-2-oxopentanoate. 2-Hydroxy-2,4-pentadienoate + H2O <=> 4-Hydroxy-2-oxopentanoate (R02601, EC 4.2.1.80). Catalysed by 2-keto-4-pentenoate hydratase: EKO11_3492.
8. 4-Hydroxy-2-oxopentanoate <=> Acetaldehyde. Acetaldehyde + Pyruvate <=> 4-Hydroxy-2-oxopentanoate (R00750, EC 4.1.3.39). Catalysed by 4-hydroxy 2-oxovalerate aldolase: EKO11_3490.
9. Acetaldehyde <=> Acetyl-CoA. Acetaldehyde + CoA + NAD+ <=> Acetyl-CoA + NADH + H+ (R00228, EC 1.2.1.10). Catalysed by aldehyde dehydrogenase: EKO11_1283; acetaldehyde dehydrogenase / alcohol dehydrogenase: EKO11_2613; acetaldehyde dehydrogenase: EKO11_3491.

## Siroheme biosynthesis, glutamyl-tRNA => siroheme (module M00846, complete in this genome)
1. L-Glutamyl-tRNA(Glu) <=> (S)-4-Amino-5-oxopentanoate. Reaction R04109 (EKO11_2644), as in step 2 of module M00121.
2. (S)-4-Amino-5-oxopentanoate <=> 5-Aminolevulinate. Reaction R02272 (EKO11_3762), as in step 3 of module M00121.
3. 5-Aminolevulinate <=> Porphobilinogen. Reaction R00036 (EKO11_3476), as in step 4 of module M00121.
4. Porphobilinogen <=> Hydroxymethylbilane. Reaction R00084 (EKO11_4554), as in step 5 of module M00121.
5. Hydroxymethylbilane <=> Uroporphyrinogen III. Reaction R03165 (EKO11_4555), as in step 6 of module M00121.
6. Uroporphyrinogen III <=> Precorrin 2. 2 S-Adenosyl-L-methionine + Uroporphyrinogen III <=> 2 S-Adenosyl-L-homocysteine + Precorrin 2 (R03194, EC 2.1.1.107). Catalysed by uroporphyrin-III C-methyltransferase / precorrin-2 dehydrogenase / sirohydrochlorin ferrochelatase: EKO11_0376; uroporphyrin-III C-methyltransferase: EKO11_4556.
7. Precorrin 2 <=> Sirohydrochlorin. Precorrin 2 + NAD+ <=> Sirohydrochlorin + NADH + H+ (R03947, EC 1.3.1.76). Catalysed by uroporphyrin-III C-methyltransferase / precorrin-2 dehydrogenase / sirohydrochlorin ferrochelatase: EKO11_0376.
8. Sirohydrochlorin <=> Siroheme. Siroheme + 2 H+ <=> Fe2+ + Sirohydrochlorin (R02864, EC 4.99.1.4). Catalysed by uroporphyrin-III C-methyltransferase / precorrin-2 dehydrogenase / sirohydrochlorin ferrochelatase: EKO11_0376.

## Ubiquinone biosynthesis, O2-independent, prokaryotes, chorismate (+ polyprenyl-PP) => ubiquinol (module M00989, complete in this genome)
1. Chorismate <=> 4-Hydroxybenzoate. Reaction R01302 (EKO11_4281), as in step 1 of module M00117.
2. 4-Hydroxybenzoate + all-trans-Polyprenyl diphosphate <=> 4-Hydroxy-3-polyprenylbenzoate. Reaction R05000 (EKO11_4280), as in step 2 of module M00117.
3. 4-Hydroxy-3-polyprenylbenzoate <=> 2-Polyprenylphenol. Reaction R04985 (EKO11_4516, EKO11_1030, EKO11_1454), as in step 3 of module M00117.
4. 2-Polyprenylphenol <=> 2-Polyprenyl-6-hydroxyphenol. 2-Polyprenylphenol + Prephenate + Acceptor <=> 2-Polyprenyl-6-hydroxyphenol + Phenylpyruvate + CO2 + Reduced acceptor (R13439, EC 1.97.1.15). Catalysed by 2-(all-trans-polyprenyl)phenol 6-hydroxylase (prephenate) UbiU: EKO11_0559; 2-(all-trans-polyprenyl)phenol 6-hydroxylase (prephenate) UbiV: EKO11_0558.
5. 2-Polyprenyl-6-hydroxyphenol <=> 2-Polyprenyl-6-methoxyphenol. Reaction R08769 (EKO11_1530), as in step 5 of module M00117.
6. 2-Polyprenyl-6-methoxyphenol <=> 2-Methoxy-6-all-trans-polyprenyl-1,4-benzoquinol. 2-Polyprenyl-6-methoxyphenol + Prephenate + Acceptor <=> 2-Methoxy-6-all-trans-polyprenyl-1,4-benzoquinol + Phenylpyruvate + CO2 + Reduced acceptor (R13440, EC 1.97.1.15). Catalysed by 2-(all-trans-polyprenyl)phenol 6-hydroxylase (prephenate) UbiU: EKO11_0559; 2-(all-trans-polyprenyl)phenol 6-hydroxylase (prephenate) UbiV: EKO11_0558.
7. 2-Methoxy-6-all-trans-polyprenyl-1,4-benzoquinol <=> 5-Methoxy-2-methyl-3-(all-trans-polyprenyl)benzene-1,4-diol. Reaction R09737 (EKO11_4524), as in step 7 of module M00117.
8. 5-Methoxy-2-methyl-3-(all-trans-polyprenyl)benzene-1,4-diol <=> 3-Demethylubiquinol. 5-Methoxy-2-methyl-3-(all-trans-polyprenyl)benzene-1,4-diol + Prephenate + Acceptor <=> 3-Demethylubiquinol + Phenylpyruvate + CO2 + Reduced acceptor (R13441, EC 1.97.1.15). Catalysed by 2-(all-trans-polyprenyl)phenol 6-hydroxylase (prephenate) UbiU: EKO11_0559; 2-(all-trans-polyprenyl)phenol 6-hydroxylase (prephenate) UbiV: EKO11_0558.
9. 3-Demethylubiquinol <=> Ubiquinol. Reaction R12657 (EKO11_1530), as in step 9 of module M00117.

## PreQ1 biosynthesis, GTP => 7-Aminomethyl-7-deazaguanine (module M00988, complete in this genome)
1. GTP <=> Formamidopyrimidine nucleoside triphosphate. Reaction R00428 (EKO11_1601), as in step 1 of module M00126.
2. Formamidopyrimidine nucleoside triphosphate <=> 2,5-Diaminopyrimidine nucleoside triphosphate. Reaction R05046 (EKO11_1601), as in step 2 of module M00126.
3. 2,5-Diaminopyrimidine nucleoside triphosphate <=> 2,5-Diamino-6-(5'-triphosphoryl-3',4'-trihydroxy-2'-oxopentyl)-amino-4-oxopyrimidine. Reaction R05048 (EKO11_1601), as in step 3 of module M00126.
4. 2,5-Diamino-6-(5'-triphosphoryl-3',4'-trihydroxy-2'-oxopentyl)-amino-4-oxopyrimidine <=> 7,8-Dihydroneopterin 3'-triphosphate. Reaction R04639 (EKO11_1601), as in step 4 of module M00126.
5. 7,8-Dihydroneopterin 3'-triphosphate <=> 6-Carboxy-5,6,7,8-tetrahydropterin. 7,8-Dihydroneopterin 3'-triphosphate + H2O <=> 6-Carboxy-5,6,7,8-tetrahydropterin + Acetaldehyde + Triphosphate (R09959, EC 4.1.2.50). Catalysed by 6-pyruvoyltetrahydropterin/6-carboxytetrahydropterin synthase: EKO11_1003.
6. 6-Carboxy-5,6,7,8-tetrahydropterin <=> 7-Carboxy-7-carbaguanine. 6-Carboxy-5,6,7,8-tetrahydropterin <=> 7-Carboxy-7-carbaguanine + Ammonia (R10002, EC 4.3.99.3). Catalysed by 7-carboxy-7-deazaguanine synthase: EKO11_0992.
7. 7-Carboxy-7-carbaguanine <=> 7-Cyano-7-carbaguanine. 2 ATP + Ammonia + 7-Carboxy-7-carbaguanine <=> 2 AMP + 2 Diphosphate + 7-Cyano-7-carbaguanine (R09978, EC 6.3.4.20). Catalysed by 7-cyano-7-deazaguanine synthase: EKO11_3402.
8. 7-Cyano-7-carbaguanine <=> 7-Aminomethyl-7-carbaguanine. 7-Aminomethyl-7-carbaguanine + 2 NADP+ <=> 7-Cyano-7-carbaguanine + 2 NADPH + 2 H+ (R07605, EC 1.7.1.13). Catalysed by 7-cyano-7-deazaguanine reductase: EKO11_0974.

## Methylcitrate cycle (module M00982, complete in this genome)
1. Oxaloacetate + Propanoyl-CoA <=> 2-Methylcitrate. 2-Methylcitrate + CoA <=> Propanoyl-CoA + Oxaloacetate + H2O (R00931, EC 2.3.3.5). Catalysed by 2-methylcitrate synthase: EKO11_3509.
2. 2-Methylcitrate <=> 2-Methyl-trans-aconitate. Reaction R11263. No gene is listed for this step.
3. 2-Methyl-trans-aconitate <=> (Z)-But-2-ene-1,2,3-tricarboxylate. Reaction R11264. No gene is listed for this step.
  Alternative to steps 2-3: 2-Methylcitrate <=> (Z)-But-2-ene-1,2,3-tricarboxylate. 2-Methylcitrate <=> (Z)-But-2-ene-1,2,3-tricarboxylate + H2O (R04424, EC 4.2.1.79). Catalysed by 2-methylcitrate dehydratase: EKO11_3508.
4. (Z)-But-2-ene-1,2,3-tricarboxylate <=> (2S,3R)-3-Hydroxybutane-1,2,3-tricarboxylate. (2S,3R)-3-Hydroxybutane-1,2,3-tricarboxylate <=> (Z)-But-2-ene-1,2,3-tricarboxylate + H2O (R04425, EC 4.2.1.99). Catalysed by aconitate hydratase 2 / 2-methylisocitrate dehydratase: EKO11_3798; aconitate hydratase A / 2-methylisocitrate dehydratase: EKO11_2575.
5. (2S,3R)-3-Hydroxybutane-1,2,3-tricarboxylate <=> Succinate. (2S,3R)-3-Hydroxybutane-1,2,3-tricarboxylate <=> Pyruvate + Succinate (R00409, EC 4.1.3.30). Catalysed by isocitrate/methylisocitrate lyase: EKO11_4310; methylisocitrate lyase: EKO11_3510.
6. Succinate <=> Fumarate. Reaction R02164 (EKO11_3156, EKO11_3155, EKO11_3158, EKO11_3157, EKO11_4159, EKO11_4160, EKO11_4161, EKO11_4162), as in step 8 of module M00009.
7. Fumarate <=> (S)-Malate. Reaction R01082 (EKO11_2100, EKO11_2165, EKO11_4197, EKO11_2166, EKO11_0797), as in step 9 of module M00009.
8. (S)-Malate <=> Oxaloacetate. Reaction R00342 (EKO11_0488), as in step 10 of module M00009. Alternatively: Reaction R00361 (EKO11_1545), as in step 10 of module M00009.

## Shikimate pathway, phosphoenolpyruvate + erythrose-4P => chorismate (module M00022, complete in this genome)
1. Phosphoenolpyruvate + D-Erythrose 4-phosphate <=> 2-Dehydro-3-deoxy-D-arabino-heptonate 7-phosphate. Phosphoenolpyruvate + D-Erythrose 4-phosphate + H2O <=> 2-Dehydro-3-deoxy-D-arabino-heptonate 7-phosphate + Orthophosphate (R01826, EC 2.5.1.54). Catalysed by 3-deoxy-7-phosphoheptulonate synthase: EKO11_1138, EKO11_2071, EKO11_3132.
2. 2-Dehydro-3-deoxy-D-arabino-heptonate 7-phosphate <=> 3-Dehydroquinate. 2-Dehydro-3-deoxy-D-arabino-heptonate 7-phosphate <=> 3-Dehydroquinate + Orthophosphate (R03083, EC 4.2.3.4). Catalysed by 3-dehydroquinate synthase: EKO11_0356.
3. 3-Dehydroquinate <=> 3-Dehydroshikimate. 3-Dehydroquinate <=> 3-Dehydroshikimate + H2O (R03084, EC 4.2.1.10). Catalysed by 3-dehydroquinate dehydratase I: EKO11_2082.
4. 3-Dehydroshikimate <=> Shikimate. Shikimate + NADP+ <=> 3-Dehydroshikimate + NADPH + H+ (R02413, EC 1.1.1.25, 1.1.1.282). Catalysed by shikimate dehydrogenase: EKO11_0450; quinate/shikimate dehydrogenase: EKO11_2083.
5. Shikimate <=> Shikimate 3-phosphate. ATP + Shikimate <=> ADP + Shikimate 3-phosphate (R02412, EC 2.7.1.71). Catalysed by shikimate kinase: EKO11_0355, EKO11_3460.
6. Shikimate 3-phosphate <=> 5-O-(1-Carboxyvinyl)-3-phosphoshikimate. Phosphoenolpyruvate + Shikimate 3-phosphate <=> Orthophosphate + 5-O-(1-Carboxyvinyl)-3-phosphoshikimate (R03460, EC 2.5.1.19). Catalysed by 3-phosphoshikimate 1-carboxyvinyltransferase: EKO11_2922.
7. 5-O-(1-Carboxyvinyl)-3-phosphoshikimate <=> Chorismate. 5-O-(1-Carboxyvinyl)-3-phosphoshikimate <=> Chorismate + Orthophosphate (R01714, EC 4.2.3.5). Catalysed by chorismate synthase: EKO11_1436.

## Pyridoxal phosphate biosynthesis, erythrose-4P => pyridoxal-P (module M00124, complete in this genome)
1. D-Erythrose 4-phosphate <=> 4-Phospho-D-erythronate. D-Erythrose 4-phosphate + NAD+ + H2O <=> 4-Phospho-D-erythronate + NADH + H+ (R01825, EC 1.2.1.72). Catalysed by D-erythrose 4-phosphate dehydrogenase: EKO11_0804.
2. 4-Phospho-D-erythronate <=> 2-Oxo-3-hydroxy-4-phosphobutanoate. 4-Phospho-D-erythronate + NAD+ <=> 2-Oxo-3-hydroxy-4-phosphobutanoate + NADH + H+ (R04210, EC 1.1.1.290). Catalysed by erythronate-4-phosphate dehydrogenase: EKO11_1445.
3. 2-Oxo-3-hydroxy-4-phosphobutanoate <=> O-Phospho-4-hydroxy-L-threonine. O-Phospho-4-hydroxy-L-threonine + 2-Oxoglutarate <=> 2-Oxo-3-hydroxy-4-phosphobutanoate + L-Glutamate (R05085, EC 2.6.1.52). Catalysed by phosphoserine aminotransferase: EKO11_2923.
4. O-Phospho-4-hydroxy-L-threonine <=> 2-Amino-3-oxo-4-phosphonooxybutyrate. O-Phospho-4-hydroxy-L-threonine + NAD+ <=> 2-Amino-3-oxo-4-phosphonooxybutyrate + NADH + H+ (R05681, EC 1.1.1.262). Catalysed by 4-hydroxythreonine-4-phosphate dehydrogenase: EKO11_3860.
5. 2-Amino-3-oxo-4-phosphonooxybutyrate <=> 3-Amino-2-oxopropyl phosphate. 2-Amino-3-oxo-4-phosphonooxybutyrate <=> 3-Amino-2-oxopropyl phosphate + CO2 (R07406, EC 1.1.1.262). Catalysed by 4-hydroxythreonine-4-phosphate dehydrogenase: EKO11_3860.
6. 3-Amino-2-oxopropyl phosphate <=> Pyridoxine phosphate. 3-Amino-2-oxopropyl phosphate + 1-Deoxy-D-xylulose 5-phosphate <=> Pyridoxine phosphate + Orthophosphate + 2 H2O (R05838, EC 2.6.99.2). Catalysed by pyridoxine 5-phosphate synthase: EKO11_1169.
7. Pyridoxine phosphate <=> Pyridoxal phosphate. Pyridoxine phosphate + Oxygen <=> Hydrogen peroxide + Pyridoxal phosphate (R00278, EC 1.4.3.5). Catalysed by pyridoxamine 5'-phosphate oxidase: EKO11_2136.

## Lysine degradation, bacteria, L-lysine => succinate (module M00956, complete in this genome)
1. L-Lysine <=> Cadaverine. L-Lysine <=> Cadaverine + CO2 (R00462, EC 4.1.1.18). Catalysed by lysine decarboxylase: EKO11_3732, EKO11_4187.
2. Cadaverine <=> 5-Aminopentanal. Cadaverine + 2-Oxoglutarate <=> 5-Aminopentanal + L-Glutamate (R12214, EC 2.6.1.82). Catalysed by putrescine aminotransferase: EKO11_0646.
3. 5-Aminopentanal <=> 5-Aminopentanoate. 5-Aminopentanal + NAD+ + H2O <=> 5-Aminopentanoate + NADH + H+ (R12215, EC 1.2.1.19). Catalysed by aminobutyraldehyde dehydrogenase: EKO11_2375.
4. 5-Aminopentanoate <=> 5-Oxopentanoate. 5-Aminopentanoate + 2-Oxoglutarate <=> 5-Oxopentanoate + L-Glutamate (R02274, EC 2.6.1.48). Catalysed by 4-aminobutyrate aminotransferase / (S)-3-amino-2-methylpropionate transaminase / 5-aminovalerate transaminase: EKO11_1109.
5. 5-Oxopentanoate <=> Glutarate. 5-Oxopentanoate + NAD+ + H2O <=> Glutarate + NADH + H+ (R02401, EC 1.2.1.20). Catalysed by succinate-semialdehyde dehydrogenase / glutarate-semialdehyde dehydrogenase: EKO11_1110.
6. Glutarate + 2-Oxoglutarate <=> (S)-2-Hydroxyglutarate + Succinate. Glutarate + 2-Oxoglutarate + Oxygen <=> (S)-2-Hydroxyglutarate + Succinate + CO2 (R12216, EC 1.14.11.64). Catalysed by glutarate dioxygenase: EKO11_1112.
7. (S)-2-Hydroxyglutarate <=> 2-Oxoglutarate. (S)-2-Hydroxyglutarate + Quinone <=> 2-Oxoglutarate + Hydroquinone (R12217, EC 1.1.5.13). Catalysed by (S)-2-hydroxyglutarate dehydrogenase: EKO11_1111.

## UDP-MurNAc biosynthesis, Fru-6P => UDP-MurNAc (module M00995, complete in this genome)
1. D-Fructose 6-phosphate <=> D-Glucosamine 6-phosphate. L-Glutamine + D-Fructose 6-phosphate <=> L-Glutamate + D-Glucosamine 6-phosphate (R00768, EC 2.6.1.16). Catalysed by glutamine---fructose-6-phosphate transaminase (isomerizing): EKO11_4616.
2. D-Glucosamine 6-phosphate <=> alpha-D-Glucosamine 1-phosphate. alpha-D-Glucosamine 1-phosphate <=> D-Glucosamine 6-phosphate (R02060, EC 5.4.2.10). Catalysed by phosphoglucosamine mutase: EKO11_0542.
3. alpha-D-Glucosamine 1-phosphate <=> N-Acetyl-alpha-D-glucosamine 1-phosphate. Acetyl-CoA + alpha-D-Glucosamine 1-phosphate <=> CoA + N-Acetyl-alpha-D-glucosamine 1-phosphate (R05332, EC 2.3.1.157). Catalysed by bifunctional UDP-N-acetylglucosamine pyrophosphorylase / glucosamine-1-phosphate N-acetyltransferase: EKO11_4615.
4. N-Acetyl-alpha-D-glucosamine 1-phosphate <=> UDP-N-acetyl-alpha-D-glucosamine. UTP + N-Acetyl-alpha-D-glucosamine 1-phosphate <=> Diphosphate + UDP-N-acetyl-alpha-D-glucosamine (R00416, EC 2.7.7.23). Catalysed by bifunctional UDP-N-acetylglucosamine pyrophosphorylase / glucosamine-1-phosphate N-acetyltransferase: EKO11_4615.
5. UDP-N-acetyl-alpha-D-glucosamine <=> UDP-N-acetyl-3-(1-carboxyvinyl)-D-glucosamine. Phosphoenolpyruvate + UDP-N-acetyl-alpha-D-glucosamine <=> UDP-N-acetyl-3-(1-carboxyvinyl)-D-glucosamine + Orthophosphate (R00660, EC 2.5.1.7). Catalysed by UDP-N-acetylglucosamine 1-carboxyvinyltransferase: EKO11_0529.
6. UDP-N-acetyl-3-(1-carboxyvinyl)-D-glucosamine <=> UDP-N-acetylmuramate. UDP-N-acetylmuramate + NAD+ <=> UDP-N-acetyl-3-(1-carboxyvinyl)-D-glucosamine + NADH + H+ (R03191, EC 1.3.1.98). Catalysed by UDP-N-acetylmuramate dehydrogenase: EKO11_4344. Alternatively: UDP-N-acetylmuramate + NADP+ <=> UDP-N-acetyl-3-(1-carboxyvinyl)-D-glucosamine + NADPH + H+ (R03192, EC 1.3.1.98). Catalysed by UDP-N-acetylmuramate dehydrogenase: EKO11_4344.
